A KEGG organism pathway
Organism: Burkholderia glumae LMG 2196 = ATCC 33617 (Prokaryotes > Bacteria > Betaproteobacteria > Burkholderia)
Derived from the reference map by orthology, which does not show that the pathway is active here.
Only part of this genome's gene assignments is listed here.

Reaction sequence 1:
(1) Pyruvate => (S)-2-Acetolactate. (S)-2-Acetolactate + CO2 <=> 2 Pyruvate (R00226, EC 2.2.1.6). Catalysed by acetolactate synthase I/II/III large subunit: KS03_1007, KS03_3569, KS03_4231, ilvB (KS03_52); acetolactate synthase I/III small subunit: ilvN (KS03_51).
(2) (S)-2-Acetolactate <=> 3-Hydroxy-3-methyl-2-oxobutanoic acid (R05071, EC 1.1.1.86). Catalysed by ketol-acid reductoisomerase: ilvC (KS03_50).
(3) 3-Hydroxy-3-methyl-2-oxobutanoic acid <=> (R)-2,3-Dihydroxy-3-methylbutanoate. (R)-2,3-Dihydroxy-3-methylbutanoate + NADP+ <=> 3-Hydroxy-3-methyl-2-oxobutanoic acid + NADPH + H+ (R04440, EC 1.1.1.86). Catalysed by ketol-acid reductoisomerase: ilvC.
- Alternative to steps 2-3: (S)-2-Acetolactate => (R)-2,3-Dihydroxy-3-methylbutanoate. (R)-2,3-Dihydroxy-3-methylbutanoate + NADP+ <=> (S)-2-Acetolactate + NADPH + H+ (R04439, EC 1.1.1.86). Catalysed by ketol-acid reductoisomerase: ilvC.
(4) (R)-2,3-Dihydroxy-3-methylbutanoate => 3-Methyl-2-oxobutanoic acid. (R)-2,3-Dihydroxy-3-methylbutanoate <=> 3-Methyl-2-oxobutanoic acid + H2O (R04441, EC 4.2.1.9). Catalysed by dihydroxy-acid dehydratase: ilvD (KS03_2329), ilvD (KS03_3953).
(5) 3-Methyl-2-oxobutanoic acid => L-Valine. L-Valine + 2-Oxoglutarate <=> 3-Methyl-2-oxobutanoic acid + L-Glutamate (R01214, EC 2.6.1.42). Catalysed by branched-chain amino acid aminotransferase: ilvE (KS03_2971), ilvE (KS03_3377), KS03_5340, ilvE (KS03_5593).
(6) New starting compound: 2-Oxobutanoate => (S)-2-Aceto-2-hydroxybutanoate. Pyruvate + 2-Oxobutanoate <=> (S)-2-Aceto-2-hydroxybutanoate + CO2 (R08648, EC 2.2.1.6). Catalysed by acetolactate synthase I/II/III large subunit: KS03_1007, KS03_3569, KS03_4231, ilvB; acetolactate synthase I/III small subunit: ilvN.
(7) (S)-2-Aceto-2-hydroxybutanoate <=> (R)-3-Hydroxy-3-methyl-2-oxopentanoate (R05069, EC 1.1.1.86). Catalysed by ketol-acid reductoisomerase: ilvC.
(8) (R)-3-Hydroxy-3-methyl-2-oxopentanoate <=> (R)-2,3-Dihydroxy-3-methylpentanoate. (R)-2,3-Dihydroxy-3-methylpentanoate + NADP+ <=> (R)-3-Hydroxy-3-methyl-2-oxopentanoate + NADPH + H+ (R05068, EC 1.1.1.86). Catalysed by ketol-acid reductoisomerase: ilvC.
(9) (R)-2,3-Dihydroxy-3-methylpentanoate => (S)-3-Methyl-2-oxopentanoic acid. (R)-2,3-Dihydroxy-3-methylpentanoate <=> (S)-3-Methyl-2-oxopentanoic acid + H2O (R05070, EC 4.2.1.9). Catalysed by dihydroxy-acid dehydratase: ilvD.
(10) (S)-3-Methyl-2-oxopentanoic acid => L-Isoleucine. L-Isoleucine + 2-Oxoglutarate <=> (S)-3-Methyl-2-oxopentanoic acid + L-Glutamate (R02199, EC 2.6.1.42). Catalysed by branched-chain amino acid aminotransferase: ilvE, KS03_5340.

Reaction sequence 2:
(1) 3-Methyl-2-oxobutanoic acid + Acetyl-CoA => alpha-Isopropylmalate. alpha-Isopropylmalate + CoA <=> Acetyl-CoA + 3-Methyl-2-oxobutanoic acid + H2O (R01213, EC 2.3.3.13). Catalysed by 2-isopropylmalate synthase: leuA (KS03_47), leuA (KS03_4902), leuA (KS03_599).
(2) alpha-Isopropylmalate <=> (2R,3S)-3-Isopropylmalate. alpha-Isopropylmalate <=> 2-Isopropylmaleate + H2O (R03968, EC 4.2.1.33). Catalysed by 3-isopropylmalate/(R)-2-methylmalate dehydratase large subunit: leuC (KS03_5082); 3-isopropylmalate/(R)-2-methylmalate dehydratase small subunit: leuD (KS03_5080). Then: (2R,3S)-3-Isopropylmalate <=> 2-Isopropylmaleate + H2O (R04001, EC 4.2.1.33). Catalysed by 3-isopropylmalate/(R)-2-methylmalate dehydratase large subunit: leuC; 3-isopropylmalate/(R)-2-methylmalate dehydratase small subunit: leuD.
(3) (2R,3S)-3-Isopropylmalate => 4-Methyl-2-oxopentanoate. (2R,3S)-3-Isopropylmalate + NAD+ <=> (2S)-2-Isopropyl-3-oxosuccinate + NADH + H+ (R04426, EC 1.1.1.85). Catalysed by 3-isopropylmalate dehydrogenase: leuB (KS03_5079). Then: 4-Methyl-2-oxopentanoate + CO2 <=> (2S)-2-Isopropyl-3-oxosuccinate (R01652). Non-enzymatic.

Reaction sequence 3 (genes listed for only part of it):
(1) Pyruvate => (R)-2-Methylmalate. Reaction R07399.
(2) (R)-2-Methylmalate => 2-Methylmaleate. (R)-2-Methylmalate <=> 2-Methylmaleate + H2O (R03896, EC 4.2.1.35). Catalysed by 3-isopropylmalate/(R)-2-methylmalate dehydratase large subunit: leuC; 3-isopropylmalate/(R)-2-methylmalate dehydratase small subunit: leuD.
(3) 2-Methylmaleate => D-erythro-3-Methylmalate. 2-Methylmaleate + H2O <=> D-erythro-3-Methylmalate (R03898, EC 4.2.1.35). Catalysed by 3-isopropylmalate/(R)-2-methylmalate dehydratase large subunit: leuC; 3-isopropylmalate/(R)-2-methylmalate dehydratase small subunit: leuD.
(4) D-erythro-3-Methylmalate => 2-Oxobutanoate. 2-Oxobutanoate + CO2 + NADH + H+ <=> D-erythro-3-Methylmalate + NAD+ (R00994, EC 1.1.1.85). Catalysed by 3-isopropylmalate dehydrogenase: leuB.

Further reactions:
- L-Threonine => 2-Oxobutanoate. L-Threonine <=> 2-Oxobutanoate + Ammonia (R00996, EC 4.3.1.19). Catalysed by threonine dehydratase: psdht (KS03_2289), ilvA (KS03_4432), ilvA (KS03_541).
- 3-Methyl-2-oxobutanoic acid <=> L-Valine. L-Valine + Pyruvate <=> 3-Methyl-2-oxobutanoic acid + L-Alanine (R01215, EC 2.6.1.66). Catalysed by alanine-synthesizing transaminase: KS03_2382.
- L-Leucine <=> 4-Methyl-2-oxopentanoate. L-Leucine + 2-Oxoglutarate <=> 4-Methyl-2-oxopentanoate + L-Glutamate (R01090, EC 2.6.1.42). Catalysed by branched-chain amino acid aminotransferase: ilvE, KS03_5340.

This pathway is Valine, leucine and isoleucine biosynthesis - Burkholderia glumae LMG 2196 = ATCC 33617.
KEGG pathway bgu00290
Class: Metabolism > Amino acid metabolism

Modules complete in this genome:
- Valine/isoleucine biosynthesis, pyruvate => valine / 2-oxobutanoate => isoleucine (M00019)
- Isoleucine biosynthesis, threonine => 2-oxobutanoate => isoleucine (M00570)
- Leucine biosynthesis, 2-oxoisovalerate => 2-oxoisocaproate (M00432)
